Cysteine Metabolism in Pseudomonas putida KT2440
Subsystem of P.put_malonate (SBGlab/introduccion_a_FLYCOP), a genome-scale metabolic model of Pseudomonas putida KT2440. It holds 13 reactions and 20 genes.
The model file names no subsystems; reactions are grouped by the subsystem or pathway that their identifiers have in BiGG, VMH, KEGG or MetaCyc, so a group may be only a fragment of its pathway.

- Cys Gly + H2O -> L-Cysteine + Glycine in the cytosol. Alanyl aminopeptidase (cys-gly) (EC 3.4.11.1, 3.4.11.2, 3.4.11.23), encoded by PP_2017 or PP_0980.
- L-Cysteine + H2O -> Hydrogen sulfide + Ammonium + Pyruvate in the cytosol. Cysteine Desulfhydrase (EC 4.4.1.1, 4.4.1.28, 4.4.1.8), no gene assigned.
- O-Acetyl-L-serine + Hydrogen sulfide -> Acetate + L-Cysteine + H+ in the cytosol. Cysteine synthase (EC 2.5.1.47, 2.5.1.65), encoded by PP_4571 or PP_1654.
- 2 Reduced glutathione + S-Sulfo-L-cysteine <-> L-Cysteine + H+ + Oxidized glutathione + Sulfite in the cytosol. S-sulfo-L-cysteine sulfite lyase, no gene assigned.
- 5 H+ + 3 Nicotinamide adenine dinucleotide phosphate - reduced + Sulfite -> 3 H2O + Hydrogen sulfide + 3 Nicotinamide adenine dinucleotide phosphate in the cytosol. Sulfite reductase (NADPH2) (EC 1.8.1.2), encoded by PP_2371 and PP_0860.
- 3-Sulfino-L-alanine + 2 H+ -> L-Alanine + Sulfur dioxide in the cytosol. L-cysteine sulfinic acid desulfurase (EC 4.1.1.12, 4.4.1.1), encoded by PP_1529.
- Acetyl-CoA + L-Serine <-> O-Acetyl-L-serine + Coenzyme A in the cytosol. Serine O-acetyltransferase (EC 2.3.1.30), encoded by PP_0840 or PP_0228.
- O-Acetyl-L-serine + Thiosulfate -> Acetate + S-Sulfo-L-cysteine in the cytosol. O-acetyl-L-serine sulfhydrylase (EC 2.5.1.47), encoded by PP_1654.
- Acetyl-CoA + L-Serine -> O-Acetyl-L-serine + Coenzyme A in the cytosol. Serine O-acetyltransferase (EC 2.3.1.30), encoded by PP_0228 or PP_0840 or PP_1110 or PP_3136.
- ATP + Adenosine 5'-phosphosulfate -> ADP + H+ + 3'-Phosphoadenylyl sulfate in the cytosol. Adenylyl-sulfate kinase (EC 2.7.1.25), encoded by PP_1303 and PP_1304.
- 3'-Phosphoadenylyl sulfate + Reduced thioredoxin -> 2 H+ + Adenosine 3',5'-bisphosphate + Sulfite + Oxidized thioredoxin in the cytosol. Phosphoadenylyl-sulfate reductase (thioredoxin) (EC 1.8.4.8), encoded by (PP_2328 and PP_0510) or (PP_2328 and PP_5069) or (PP_2328 and PP_5215).
- H2O + Adenosine 3',5'-bisphosphate -> AMP + Phosphate in the cytosol. 3',5'-bisphosphate nucleotidase (EC 3.1.3.7, 3.1.3.97), encoded by PP_0261.
- Glutaredoxin (reduced) + 3'-Phosphoadenylyl sulfate -> 2 H+ + Glutaredoxin (oxidized) + Adenosine 3',5'-bisphosphate + Sulfite in the cytosol. Phosphoadenylyl-sulfate reductase (glutaredoxin) (EC 1.8.4.8), encoded by (PP_2328 and PP_5054) or (PP_2328 and PP_2958).

Genes: PP_2017, PP_0980, PP_4571, PP_1654, PP_1529, PP_2328, PP_0510, PP_5069, PP_5215, PP_5054, PP_2958, PP_0840, PP_0228, PP_2371, PP_0860, PP_1110, PP_3136, PP_1303, PP_1304, PP_0261